Cardiolipin Biosynthesis CL(8:0/16:0/i-19:0/i-24:0) (SMP0684579)

Organism: Rattus norvegicus
Category: Metabolite Pathway / Metabolic
Propagated by homology from SMP0234596

Description
Cardiolipin (CL) is an important component of the inner mitochondrial membrane where it constitutes about 20% of the total lipid composition. It is essential for the optimal function of numerous enzymes that are involved in mitochondrial energy metabolism (Wikipedia). Cardiolipin biosynthesis occurs mainly in the mitochondria, but there also exists an alternative synthesis route for CDP-diacylglycerol that takes place in the endoplasmic reticulum. This second route may supplement this pathway. All membrane-localized enzymes are coloured dark green in the image. First, dihydroxyacetone phosphate (or glycerone phosphate) from glycolysis is used by the cytosolic enzyme glycerol-3-phosphate dehydrogenase [NAD(+)] to synthesize sn-glycerol 3-phosphate. Second, the mitochondrial outer membrane enzyme glycerol-3-phosphate acyltransferase esterifies an acyl-group to the sn-1 position of sn-glycerol 3-phosphate to form 1-acyl-sn-glycerol 3-phosphate (lysophosphatidic acid or LPA). Third, the enzyme 1-acyl-sn-glycerol-3-phosphate acyltransferase converts LPA into phosphatidic acid (PA or 1,2-diacyl-sn-glycerol 3-phosphate) by esterifying an acyl-group to the sn-2 position of the glycerol backbone. PA is then transferred to the inner mitochondrial membrane to continue cardiolipin synthesis. Fourth, magnesium-dependent phosphatidate cytidylyltransferase catalyzes the conversion of PA into CDP-diacylglycerol. Fifth, CDP-diacylglycerol--glycerol-3-phosphate 3-phosphatidyltransferase synthesizes phosphatidylglycerophosphate (PGP). Sixth, phosphatidylglycerophosphatase and protein-tyrosine phosphatase dephosphorylates PGP to form phosphatidylglycerol (PG). Last, cardiolipin synthase catalyzes the synthesis of cardiolipin by transferring a phosphatidyl group from a second CDP-diacylglycerol to PG. It requires a divalent metal cation cofactor.

References
PMID 15057822, PMID 22673903, PMID 15489334, PMID 15632090